Path2Models BMID000000141987: Glycolysis / Gluconeogenesis
Organism: Acinetobacter calcoaceticus (strain PHEA-2)
36 reactions and 62 genes.
The model assigns no subsystems; reactions are grouped by the KEGG pathway of their KEGG reaction, so a group may be only a fragment of its pathway. Arrows are two-way because the pipeline did not curate directions.

- D-fructofuranose 1,6-bisphosphate(4-) <-> D-glyceraldehyde 3-phosphate + glycerone phosphate in the intracellular. D-fructose-1,6-bisphosphate D-glyceraldehyde-3-phosphate-lyase (glycerone-phosphate-forming) (EC 4.1.2.13), encoded by fba or MetaCyc_GH86_947_MONOMER.
- H(+) + NADH(2-) + 3-phosphonato-D-glyceroyl phosphate(4-) <-> D-glyceraldehyde 3-phosphate + NAD(+) + phosphate in the intracellular. D-glyceraldehyde-3-phosphate:NAD+ oxidoreductase (phosphorylating) (EC 1.2.1.12, 1.2.1.13, 1.2.1.59), encoded by epD or gap or MetaCyc_GH86_436_MONOMER.
- glycerone phosphate <-> D-glyceraldehyde 3-phosphate in the intracellular. D-glyceraldehyde-3-phosphate aldose-ketose-isomerase (EC 5.3.1.1), encoded by tpiA or MetaCyc_GH86_3306_MONOMER.
- H(+) + 3-phosphonato-D-glyceroyl phosphate(4-) + NADPH <-> NADP(+) + D-glyceraldehyde 3-phosphate + phosphate in the intracellular. D-glyceraldehyde-3-phosphate:NADP+ oxidoreductase (phosphorylating) (EC 1.2.1.13, 1.2.1.59), encoded by epD or gap or MetaCyc_GH86_1994_MONOMER.
- H2O + NADP(+) + D-glyceraldehyde 3-phosphate <-> 2 H(+) + 3-phospho-D-glycerate + NADPH in the intracellular. D-glyceraldehyde 3-phosphate:NADP+ oxidoreductase (EC 1.2.1.9), encoded by MetaCyc_GH86_1994_MONOMER.
- 3-phospho-D-glycerate <-> 2-phospho-D-glycerate in the intracellular. 2-Phospho-D-glycerate 2,3-phosphomutase (EC 5.4.2.1, 5.4.2.4), encoded by gpmI or MetaCyc_GH86_999_MONOMER or MetaCyc_GH86_1361_MONOMER or MetaCyc_GH86_3203_MONOMER.
- H2O + phosphoenolpyruvate <-> 2-phospho-D-glycerate in the intracellular. 2-phospho-D-glycerate hydro-lyase (phosphoenolpyruvate-forming) (EC 4.2.1.11), encoded by eno or MetaCyc_GH86_1389_MONOMER.
- 3-phosphonato-D-glyceroyl phosphate(4-) + ADP <-> 3-phospho-D-glycerate + ATP in the intracellular. ATP:3-phospho-D-glycerate 1-phosphotransferase (EC 2.7.2.3), encoded by pgk or MetaCyc_GH86_945_MONOMER.
- 2 H(+) + 3-phospho-D-glycerate + 2 reduced ferredoxin <-> 2 oxidized ferredoxin + H2O + D-glyceraldehyde 3-phosphate in the intracellular. D-glyceraldehyde-3-phosphate:ferredoxin oxidoreductase (EC 1.2.7.5, 1.2.7.6), no gene assigned.
- H(+) + CO(2) + reduced ferredoxin + acetyl-CoA(4-) <-> CoA + oxidized ferredoxin + pyruvate in the intracellular. pyruvate:ferredoxin 2-oxidoreductase (CoA-acetylating) (EC 1.2.7.-, 1.2.7.1), encoded by acoA or acoB or acoC or acoD or lpdG or pdhD or aceF or aceE.
- H(+) + H(+) + pyruvate + Thiamine diphosphate <-> CO(2) + 2-Hydroxyethyl-ThPP in the intracellular. pyruvate:thiamin diphosphate acetaldehydetransferase (decarboxylating) (EC 1.2.4.1, 2.2.1.6, 4.1.1.1), encoded by acoA or acoB or aceE or BDGL_000235 or ilvI or ilvH or acoC or acoD or lpdG or pdhD or aceF or MetaCyc_GH86_1942_MONOMER.
- H(+) + [Dihydrolipoyllysine-residue acetyltransferase] S-acetyldihydrolipoyllysine + Thiamine diphosphate <-> 2-Hydroxyethyl-ThPP + Enzyme N6-(lipoyl)lysine in the intracellular. R03270 (EC 1.2.4.1), encoded by acoA or acoB or aceE or acoC or acoD or lpdG or pdhD or aceF.
- H(+) + NADH(2-) + Enzyme N6-(lipoyl)lysine <-> dihydrolipoylprotein + NAD(+) in the intracellular. enzyme N6-(dihydrolipoyl)lysine:NAD+ oxidoreductase (EC 1.8.1.4), encoded by acoD or lpdG or pdhD or sucB or sucA or acoA or acoB or acoC or aceF or aceE.
- dihydrolipoylprotein + acetyl-CoA(4-) <-> CoA + [Dihydrolipoyllysine-residue acetyltransferase] S-acetyldihydrolipoyllysine in the intracellular. acetyl-CoA:enzyme N6-(dihydrolipoyl)lysine S-acetyltransferase (EC 2.3.1.12), encoded by acoC or aceF or acoA or acoB or acoD or lpdG or pdhD or aceE.
- H(+) + NADH(2-) + acetaldehyde <-> ethanol + NAD(+) in the intracellular. ethanol:NAD+ oxidoreductase (EC 1.1.1.1, 1.1.1.6, 1.1.1.71, 1.1.1.78), encoded by adhC or dhaT or MetaCyc_GH86_1596_MONOMER or MetaCyc_GH86_2194_MONOMER or MetaCyc_GH86_2960_MONOMER.
- H(+) + NADPH + acetaldehyde <-> ethanol + NADP(+) in the intracellular. Ethanol:NADP+ oxidoreductase (EC 1.1.1.1, 1.1.1.184, 1.1.1.191, 1.1.1.2, 1.1.1.21, 1.1.1.215, 1.1.1.263, 1.1.1.265, 1.1.1.283, 1.1.1.71, 1.1.1.72, 1.1.1.79, 1.1.1.91), encoded by adhC or dhaT.
- 2 H(+) + 2 ferrocytochrome c + acetaldehyde <-> 2 ferricytochrome c + ethanol in the intracellular. ethanol:cytochrome c oxidoreductase (EC 1.1.2.8), encoded by adhC or dhaT.
- 2 H(+) + 2 a reduced cytochrome cL + acetaldehyde <-> ethanol + 2 Cytochrome cL in the intracellular. ethanol:cytochrome c oxidoreductase (EC 1.1.2.7), encoded by adhC or dhaT.
- H2O + NADP(+) + acetaldehyde <-> 2 H(+) + acetate + NADPH in the intracellular. Acetaldehyde:NADP+ oxidoreductase (EC 1.2.1.3, 1.2.1.4, 1.2.1.5), no gene assigned.
- diphosphate(3-) + AMP + acetyl-CoA(4-) <-> CoA + acetate + ATP in the intracellular. Acetate:CoA ligase (AMP-forming) (EC 6.2.1.1), encoded by acsA2 or acsA or MetaCyc_GH86_2829_MONOMER or MetaCyc_GH86_2830_MONOMER or MetaCyc_GH86_3084_MONOMER or MetaCyc_GH86_3085_MONOMER.
- CoA + acetate + ATP <-> acetyl-CoA(4-) + ADP + phosphate in the intracellular. Acetate:CoA ligase (ADP-forming) (EC 6.2.1.13), encoded by acsA2 or acsA or MetaCyc_GH86_2829_MONOMER or MetaCyc_GH86_2830_MONOMER or MetaCyc_GH86_3084_MONOMER or MetaCyc_GH86_3085_MONOMER.
- H2O + acetaldehyde + NAD(+) <-> 2 H(+) + NADH(2-) + acetate in the intracellular. Acetaldehyde:NAD+ oxidoreductase (EC 1.17.1.4, 1.2.1.18, 1.2.1.19, 1.2.1.21, 1.2.1.22, 1.2.1.24, 1.2.1.28, 1.2.1.3, 1.2.1.31, 1.2.1.32, 1.2.1.36, 1.2.1.39, 1.2.1.41, 1.2.1.46, 1.2.1.47, 1.2.1.48, 1.2.1.5, 1.2.1.69, 1.2.1.8, 1.5.1.12), encoded by MetaCyc_GH86_241_MONOMER or MetaCyc_GH86_384_MONOMER or MetaCyc_GH86_692_MONOMER or MetaCyc_GH86_717_MONOMER or MetaCyc_GH86_1270_MONOMER or MetaCyc_GH86_1326_MONOMER or MetaCyc_GH86_1599_MONOMER.
- H(+) + NADH(2-) + pyruvate <-> (S)-lactate + NAD(+) in the intracellular. (S)-Lactate:NAD+ oxidoreductase (EC 1.1.1.27), encoded by lldD.
- H(+) + oxaloacetate + GTP <-> CO(2) + GDP(2-) + phosphoenolpyruvate in the intracellular. GTP:oxaloacetate carboxy-lyase (adding GTP;phosphoenolpyruvate-forming) (EC 4.1.1.32), encoded by pckG or ppc or MetaCyc_GH86_1705_MONOMER or MetaCyc_GH86_2136_MONOMER or MetaCyc_GH86_2976_MONOMER.
- H(+) + CO(2) + phosphoenolpyruvate + IDP <-> ITP(3-) + oxaloacetate in the intracellular. ITP:oxaloacetate carboxy-lyase (adding ITP; phosphoenolpyruvate-forming) (EC 4.1.1.32, 4.1.1.49), encoded by pckG or ppc.
- CO(2) + ADP + phosphoenolpyruvate <-> ATP + oxaloacetate in the intracellular. ATP:oxaloacetate carboxy-lyase (transphosphorylating;phosphoenolpyruvate-forming) (EC 4.1.1.49), encoded by pckG or ppc or MetaCyc_GH86_1705_MONOMER or MetaCyc_GH86_2136_MONOMER or MetaCyc_GH86_2976_MONOMER.
- pyruvate + ATP <-> H(+) + ADP + phosphoenolpyruvate in the intracellular. ATP:pyruvate 2-O-phosphotransferase (EC 2.7.1.40), encoded by ndk or ppsA.
- H2O + D-fructofuranose 1,6-bisphosphate(4-) <-> beta-D-fructofuranose 6-phosphate(2-) + phosphate in the intracellular. D-Fructose-1,6-bisphosphate 1-phosphohydrolase (EC 3.1.3.11), encoded by BDGL_002032 or MetaCyc_GH86_2056_MONOMER.
- beta-D-fructofuranose 6-phosphate(2-) <-> alpha-D-glucose 6-phosphate(2-) in the intracellular. alpha-D-Glucose 6-phosphate ketol-isomerase (EC 5.3.1.9), encoded by pgi or MetaCyc_GH86_3040_MONOMER.
- alpha-D-glucose 6-phosphate(2-) <-> alpha-D-glucose 1-phosphate(2-) in the intracellular. alpha-D-Glucose 1-phosphate 1,6-phosphomutase (EC 5.4.2.10, 5.4.2.2, 5.4.2.5, 5.4.2.6, 5.4.2.8), encoded by algC.
- alpha-D-glucose 6-phosphate(2-) <-> beta-D-glucose 6-phosphate(2-) in the intracellular. alpha-D-Glucose 6-phosphate ketol-isomerase (EC 5.1.3.15, 5.3.1.9), encoded by pgi.
- beta-D-fructofuranose 6-phosphate(2-) <-> beta-D-glucose 6-phosphate(2-) in the intracellular. D-glucose-6-phosphate aldose-ketose-isomerase (EC 5.3.1.9), encoded by pgi or MetaCyc_GH86_3040_MONOMER.
- H(+) + beta-D-glucose 6-phosphate(2-) + ADP <-> beta-D-glucose + ATP in the intracellular. ATP:beta-D-glucose 6-phosphotransferase (EC 2.7.1.1, 2.7.1.2), no gene assigned.
- beta-D-glucose <-> alpha-D-glucose in the intracellular. D-glucose 1-epimerase (EC 5.1.3.3), encoded by mro.
- H(+) + D-fructofuranose 1,6-bisphosphate(4-) + ADP <-> ATP + beta-D-fructofuranose 6-phosphate(2-) in the intracellular. ATP:D-fructose-6-phosphate 1-phosphotransferase (EC 2.7.1.11), encoded by BDGL_002032.
- H(+) + AMP + D-fructofuranose 1,6-bisphosphate(4-) <-> ADP + beta-D-fructofuranose 6-phosphate(2-) in the intracellular. ADP:D-fructose-6-phosphate 1-phosphotransferase (EC 2.7.1.146), encoded by BDGL_002032.